Model Exported from COBRA Toolbox (emilpaulitz/PCM): MetaCyc:TCA cycle II (plants and fungi)
Organism: Arabidopsis thaliana
5 reactions and 12 genes.

1. (S)-malate:NAD+ oxidoreductase (R00342), EC 1.1.1.37
   NAD+ + Malate <-> NADH + Oxaloacetate + H+, proton  (chloroplast)
   Genes: LOC120580136

2. acetyl-CoA:oxaloacetate C-acetyltransferase (thioester-hydrolysing) (R00351), EC 2.3.3.1, 2.3.3.3, 2.3.3.5, 2.3.3.16
   H2O, water + [FA0705] CoA 2:0 [Acetyl coenzyme A] + Oxaloacetate -> CoA + H+, proton + Citrate  (chloroplast)

3. citrate hydro-lyase (cis-aconitate-forming) (R01325), EC 4.2.1.3
   Citrate <-> H2O, water + cis-Aconitate  (chloroplast)
   Genes: LOC11416041 or LOC11440920 or lcl_NC_053043.1_prot_XP_003596988.1_3774 or lcl_NC_053045.1_prot_XP_003605929.1_1851 or lcl_NC_053046.1_prot_XP_003612247.1_1236

4. (S)-malate hydro-lyase (fumarate-forming) (R01082), EC 4.2.1.2
   Malate <-> H2O, water + Fumarate  (chloroplast)
   Genes: A0A178U603
   Note: Imported from aragem model, gpr from Uniprot

5. 2-oxoglutarate:NAD+ 2-oxidoreductase (CoA-succinylating); (R08549), EC 1.2.1.105
   NAD+ + CoA + alpha-Ketoglutarate, 2-Oxoglutarate -> NADH + CO2, carbon dioxide + Succinyl-CoA  (chloroplast)
   Genes: GRMZM2G152958_T02.CDS or GRMZM2G152958_T01.CDS or GRMZM2G145595_T02.CDS or GRMZM2G145595_T01.CDS or GRMZM2G073774_T01.CDS
   Note: Evidence and GPR from Uniprot or BRENDA